AGORA2 Escherichia coli DEC2D: Nucleotide interconversion
Organism: Escherichia coli DEC2D
87 reactions and 79 genes.

1. 2,3-Cyclic UMP 3-nucleotidohydrolase (23PDE2), EC 3.1.4.16
   2,3-cyclic UMP(1-) + H2O => 3-UMP(2-) + H+  (cytosol)
   Genes: BE94_RS00395

2. 2,3-Cyclic CMP 3-nucleotidohydrolase (23PDE4), EC 3.1.4.16
   2,3-Cyclic CMP + H2O => 3-cmp + H+  (cytosol)
   Genes: BE94_RS00395

3. 2,3-Cyclic AMP 3-nucleotidohydrolase (23PDE7), EC 3.1.4.16
   2,3-Cyclic AMP + H2O => 3-AMP(2-) + H+  (cytosol)
   Genes: BE94_RS00395

4. 2,3-Cyclic GMP 3-nucleotidohydrolase (23PDE9), EC 3.1.4.16
   2,3-Cyclic GMP + H2O => 3-GMP + H+  (cytosol)
   Genes: BE94_RS00395

5. Adenylate Kinase (ADK1), EC 2.7.4.3
   AMP + ATP <=> 2 ADP  (cytosol)
   Genes: 868141.3.725_17.peg

6. Adentylate Kinase (GTP) (ADK3), EC 2.7.4.10, 2.7.4.4
   AMP + GTP <=> ADP + GDP  (cytosol)
   Genes: 868141.3.725_17.peg

7. Adenylate Cyclase (ADNCYC), EC 4.6.1.1
   ATP => 3,5-cyclic AMP(1-) + Diphosphate  (cytosol)
   Genes: (BE94_RS02735 or WP_000281694.1 or BE94_RS06495) or (BE94_RS02735 or WP_000281694.1 or BE94_RS06495)

8. 3, 5-Cyclic-Nucleotide Phosphodiesterase (PDE1), EC 3.1.4.17, 3.1.4.53
   3,5-cyclic AMP(1-) + H2O => AMP + H+  (cytosol)
   Genes: BE94_RS06590

9. ADPribose Diphosphatase (ADPRDP), EC 3.6.1.13
   ADPribose + H2O => AMP + 2 H+ + alpha-D-Ribose 5-phosphate  (cytosol)
   Genes: WP_000917117.1 or BE94_RS06580

10. AMP nucleosidase (AMPN), EC 3.2.2.4
   AMP + H2O => Adenine + alpha-D-Ribose 5-phosphate  (cytosol)
   Genes: BE94_RS12915 or WP_001060231.1

11. adenine deaminase (ADD), EC 3.5.4.2
   Adenine + H2O + H+ => Hypoxanthine + Ammonium  (cytosol)
   Genes: BE94_RS03400 or WP_001065680.1

12. hypoxanthine dehydrogenase (HXAND), EC 1.17.1.4
   H2O + Hypoxanthine + NAD+ => H+ + NADH + Xanthine  (cytosol)
   Genes: BE94_RS07770 or BE94_RS07765 or BE94_RS07760

13. Purine-Nucleoside Phosphorylase (Xanthosine) (PUNP7), EC 2.4.2.-, 2.4.2.1
   phosphate + xanthosine <=> alpha-D-Ribose 1-phosphate + Xanthine  (cytosol)
   Genes: BE94_RS22265 or BE94_RS09865 or (WP_000224879.1 or WP_000283878.1)

14. Purine-Nucleoside Phosphorylase (Adenosine) (PUNP1), EC 2.4.2.1
   Adenosine + phosphate <=> Adenine + alpha-D-Ribose 1-phosphate  (cytosol)
   Genes: BE94_RS22265 or BE94_RS09865 or (WP_000283878.1 or WP_000224879.1)

15. Ap4A hydrolase (AP4AH), EC 3.6.1.41
   P(1),P(4)-bis(5-adenosyl) tetraphosphate(4-) + H2O => 2 ADP + 2 H+  (cytosol)
   Genes: BE94_RS21935

16. 3, 5-Bisphosphate Nucleotidase (BPNT), EC 3.1.3.7, 3.1.3.97
   H2O + adenosine 3,5-bismonophosphate(4-) => AMP + phosphate  (cytosol)
   Genes: BE94_RS00390

17. 3,5-Cyclic-nucleotide 5-nucleotidohydrolase (CNNH)
   3,5-Cyclic nucleotide + H2O <=> Nucleoside 5-phosphate  (cytosol)
   Genes: BE94_RS06590

18. ATPcytidine 5-Phosphotransferase (CYTDK1), EC 2.7.1.213, 2.7.1.48
   ATP + Cytidine => ADP + CMP + H+  (cytosol)
   Genes: BE94_RS11515 or WP_001295424.1 or (WP_000808351.1 or BE94_RS08015)

19. cytidine kinase (GTP) (CYTDK2), EC 2.7.1.213, 2.7.1.48
   Cytidine + GTP => CMP + GDP + H+  (cytosol)
   Genes: BE94_RS11515 or WP_001295424.1 or (WP_000808351.1 or BE94_RS08015)

20. Cytidylate Kinase (CMP) (CYTK1), EC 2.7.4.14, 2.7.4.25
   ATP + CMP <=> ADP + CDP  (cytosol)
   Genes: WP_000125016.1 or BE94_RS17790

21. adenylate kinase (CTP) (ADK5)
   AMP + CTP <=> ADP + CDP  (cytosol)
   Genes: 868141.3.725_17.peg

22. Nucleoside-Diphosphate Kinase (ATP:CDP) (NDPK3), EC 2.7.4.6
   ATP + CDP <=> ADP + CTP  (cytosol)
   Genes: BE94_RS09300 or WP_000963849.1

23. dCTP deaminase (DCTPD2), EC 3.5.4.13
   CTP + H2O + H+ => Ammonium + UTP  (cytosol)
   Genes: WP_001234767.1 or BE94_RS11520

24. CTP Synthase (NH3) (CTPS1), EC 6.3.4.2
   ATP + Ammonium + UTP => ADP + CTP + 2 H+ + phosphate  (cytosol)
   Genes: BE94_RS08125 or (BE94_RS05950 or WP_000207680.1)

25. ribonucleoside-triphosphate reductase (CTP) (RNTR3), EC 1.17.4.2
   CTP + Reduced thioredoxin => dCTP + H2O + Oxidized thioredoxin  (cytosol)
   Genes: BE94_RS00280

26. adenylate kinase (dCTP) (ADK8)
   AMP + dCTP <=> ADP + dCDP  (cytosol)
   Genes: 868141.3.725_17.peg

27. Cytidylate Kinase (dCMP) (CYTK2), EC 2.7.4.13, 2.7.4.14, 2.7.4.25
   ATP + dCMP <=> ADP + dCDP  (cytosol)
   Genes: WP_000125016.1 or BE94_RS17790

28. Nucleoside-Diphosphate Kinase (ATP:dCDP) (NDPK7), EC 2.7.4.6
   ATP + dCDP <=> ADP + dCTP  (cytosol)
   Genes: BE94_RS09300 or WP_000963849.1

29. dCTP deaminase (DCTPD), EC 3.5.4.13
   dCTP + H2O + H+ => dUTP + Ammonium  (cytosol)
   Genes: BE94_RS11520 or WP_001234767.1

30. adenylate kinase (dUTP) (ADK11)
   AMP + dUTP <=> ADP + dUDP  (cytosol)
   Genes: 868141.3.725_17.peg

31. Nucleoside-Diphosphate Kinase (ATP:dUDP) (NDPK6), EC 2.7.4.6
   ATP + dUDP <=> ADP + dUTP  (cytosol)
   Genes: BE94_RS09300 or WP_000963849.1

32. ATP:dUMP Phosphotransferase (URIDK3), EC 3.2.1.18
   ATP + dUMP <=> ADP + dUDP  (cytosol)
   Genes: WP_001295237.1 or BE94_RS03640 or BE94_RS01235

33. UTPcytidine 5-phosphotransferase (CYTDK4), EC 2.7.1.48
   Cytidine + UTP => CMP + H+ + UDP  (cytosol)
   Genes: BE94_RS11515 or WP_001295424.1 or (WP_000808351.1 or BE94_RS08015)

34. Nucleoside-Diphosphate Kinase (ATP:UDP) (NDPK2), EC 2.7.4.6
   ATP + UDP <=> ADP + UTP  (cytosol)
   Genes: 868141.3.3085_16.peg

35. ribonucleoside-triphosphate reductase (UTP) (RNTR4), EC 1.17.4.2
   Reduced thioredoxin + UTP => dUTP + H2O + Oxidized thioredoxin  (cytosol)
   Genes: BE94_RS00280

36. Uridine triphosphate:AMP phosphotransferase (UTPATPT), EC 2.7.4.10
   AMP + UTP <=> ADP + UDP  (cytosol)
   Genes: 868141.3.725_17.peg

37. Ribonucleoside-Diphosphate Reductase (CDP) (RNDR3), EC 1.17.4.1
   CDP + Reduced thioredoxin => dCDP + H2O + Oxidized thioredoxin  (cytosol)
   Genes: BE94_RS10620 or (BE94_RS08670 and BE94_RS08680 and BE94_RS08675) or BE94_RS10625

38. Deoxyguanylate Kinase (dGMP:ATP) (DGK1), EC 2.7.4.12, 2.7.4.13, 2.7.4.8
   ATP + dGMP <=> ADP + dGDP  (cytosol)
   Genes: (BE94_RS03640 or WP_001295237.1 or BE94_RS01235) or (BE94_RS01235 or BE94_RS03640 or WP_001295237.1)

39. adenylate kinase (dGTP) (ADK9)
   AMP + dGTP <=> ADP + dGDP  (cytosol)
   Genes: 868141.3.725_17.peg

40. Nucleoside-Diphosphate Kinase (ATP:dGDP) (NDPK5), EC 2.7.4.6
   ATP + dGDP <=> ADP + dGTP  (cytosol)
   Genes: BE94_RS09300 or WP_000963849.1

41. Nucleoside triphosphate tripolyhydrolase (NTPTP1), EC 3.1.5.1
   dGTP + H2O => Deoxyguanosine + triphosphate(5-)  (cytosol)
   Genes: WP_000271620.1 or WP_000057087.1

42. adenylate kinase (Inorganic triphosphate) (ADK2), EC 2.7.4.3
   AMP + triphosphate(5-) <=> ADP + Diphosphate  (cytosol)
   Genes: BE94_RS20040 or WP_001313630.1

43. Deoxyuridine Kinase (ATP:Deoxyuridine) (DURIK1), EC 2.7.1.145, 2.7.1.21
   ATP + Deoxyuridine => ADP + dUMP + H+  (cytosol)
   Genes: (BE94_RS16080 or WP_000068076.1) or WP_001173653.1

44. Thymidylate Synthase (TMDS), EC 2.1.1.45
   dUMP + 5,10-Methylenetetrahydrofolate => 7,8-Dihydrofolate + dTMP  (cytosol)
   Genes: 868141.3.3407_20.peg or 868141.3.4910_20.peg

45. DTMP Kinase (DTMPK), EC 2.7.4.12, 2.7.4.13, 2.7.4.9
   ATP + dTMP => ADP + dTDP  (cytosol)
   Genes: WP_001257002.1 or BE94_RS16780

46. adenylate kinase (dTTP) (ADK10)
   AMP + dTTP <=> ADP + dTDP  (cytosol)
   Genes: 868141.3.725_17.peg

47. Nucleoside-Diphosphate Kinase (ATP:dTDP) (NDPK4), EC 2.7.4.6
   ATP + dTDP <=> ADP + dTTP  (cytosol)
   Genes: BE94_RS09300 or WP_000963849.1

48. Deoxyuridine Phosphorylase (DURIPP), EC 2.4.2.1, 2.4.2.2, 2.4.2.3, 2.4.2.4
   Deoxyuridine + phosphate <=> 2-Deoxy-D-ribose 1-phosphate + uracil  (cytosol)
   Genes: BE94_RS22265 or (WP_000224879.1 or WP_000283878.1)

49. guanosine-5-triphosphate,3-diphosphate diphosphatase (GTPDPDP), EC 3.6.1.40
   Guanosine 3-diphosphate 5-triphosphate + H2O => H+ + phosphate + Guanosine 3,5-bis(diphosphate)  (cytosol)
   Genes: WP_001314257.1 or BE94_RS02875

50. guanosine-3,5-bis(diphosphate) 3-diphosphatase (PPGPPDP), EC 3.1.7.2
   H2O + Guanosine 3,5-bis(diphosphate) => GDP + Diphosphate  (cytosol)
   Genes: BE94_RS03630 or BE94_RS08105

51. GTP:GTP guanylyltransferase (GTPGT)
   2 GTP + H+ <=> Bis(5-guanosyl) tetraphosphate/GppppG + Diphosphate  (cytosol)
   Genes: WP_000111472.1

52. Inosine hydrolase (INSH), EC 3.2.2.8
   H2O + Inosine => Hypoxanthine + D-ribose  (cytosol)
   Genes: BE94_RS10970 or BE94_RS22050

53. Nucleoside-Diphosphate Kinase (ATP:GDP) (NDPK1), EC 2.7.4.6
   ATP + GDP <=> ADP + GTP  (cytosol)
   Genes: BE94_RS09300 or WP_000963849.1

54. Nucleoside-Diphosphate Kinase (ATP:DIDP) (NDPK10), EC 2.7.4.6
   ATP + dIDP <=> ADP + dITP(4-)  (cytosol)
   Genes: WP_000963849.1

55. ATP:nucleoside-phosphate phosphotransferase (NPPH)
   ATP + Nucleoside phosphate <=> ADP + Nucleoside diphosphate  (cytosol)
   Genes: BE94_RS03640 or WP_001295237.1 or BE94_RS01235

56. 5-Nucleotidase (dAMP) (NTD6), EC 3.1.3.5, 3.1.3.89
   dAMP(2-) + H2O => 2-deoxyadenosine + phosphate  (cytosol)
   Genes: BE94_RS20010 or BE94_RS01965 or BE94_RS01950 or BE94_RS01960

57. Deoxyadenosine Deaminase (DADA), EC 3.5.4.4
   2-deoxyadenosine + H2O + H+ => Deoxyinosine + Ammonium  (cytosol)
   Genes: WP_000567515.1 or BE94_RS14630

58. 5-Nucleotidase (AMP) (NTD7), EC 3.1.3.5
   AMP + H2O => Adenosine + phosphate  (cytosol)
   Genes: BE94_RS20010 or BE94_RS01965 or BE94_RS01960 or BE94_RS01950

59. Adenosine Kinase (ADNK1), EC 2.7.1.20, 2.7.1.74
   Adenosine + ATP => ADP + AMP + H+  (cytosol)
   Genes: BE94_RS21665 or WP_001269526.1

60. 5-Nucleotidase (dGMP) (NTD8), EC 3.1.3.5, 3.1.3.89
   dGMP + H2O => Deoxyguanosine + phosphate  (cytosol)
   Genes: BE94_RS20010 or BE94_RS01965 or BE94_RS01950 or BE94_RS01960

61. 3, 5-Cyclic-Nucleotide Phosphodiesterase (PDE4), EC 3.1.4.17, 3.1.4.35
   3,5-cyclic GMP(1-) + H2O => GMP + H+  (cytosol)
   Genes: BE94_RS06590

62. Guanylate Kinase (GMP:ATP) (GK1), EC 2.7.4.8
   ATP + GMP <=> ADP + GDP  (cytosol)
   Genes: (WP_001295237.1 or BE94_RS03640 or BE94_RS01235) or (BE94_RS03640 or WP_001295237.1 or BE94_RS01235)

63. guanylate kinase (GMPdATP) (GK2), EC 2.7.4.8
   dATP + GMP <=> dADP + GDP  (cytosol)
   Genes: BE94_RS03640 or WP_001295237.1 or BE94_RS01235

64. adenylate kinase (dATP) (ADK7)
   AMP + dATP <=> ADP + dADP  (cytosol)
   Genes: 868141.3.725_17.peg

65. Nucleoside-Diphosphate Kinase (ATP:dADP) (NDPK8), EC 2.7.4.6
   ATP + dADP <=> ADP + dATP  (cytosol)
   Genes: BE94_RS09300 or WP_000963849.1

66. ATP:AMP Phosphotransferase Ec:2.7.4.11 (r0345)
   ATP + dAMP(2-) <=> ADP + dADP  (cytosol)
   Genes: BE94_RS20040 or WP_001313630.1

67. GMP Reductase (GMPR), EC 1.7.1.7
   GMP + 2 H+ + NADPH => IMP + NADP+ + Ammonium  (cytosol)
   Genes: 868141.3.385.peg

68. Adenylosuccinate Synthase (ADSS), EC 6.3.4.4
   L-aspartate + GTP + IMP => N6-(1,2-Dicarboxyethyl)-AMP + GDP + 2 H+ + phosphate  (cytosol)
   Genes: 868141.3.4963.peg

69. IMP Dehydrogenase (IMPD), EC 1.1.1.205
   H2O + IMP + NAD+ => H+ + NADH + Xanthosine 5-phosphate  (cytosol)
   Genes: 868141.3.3071_19.peg

70. GMP Synthase (GMPS2), EC 6.3.5.2
   ATP + L-glutamine + H2O + Xanthosine 5-phosphate => AMP + L-glutamate + GMP + 2 H+ + Diphosphate  (cytosol)
   Genes: 868141.3.3072_17.peg

71. 5-Nucleotidase (GMP) (NTD9), EC 3.1.3.5
   GMP + H2O => Guanosine + phosphate  (cytosol)
   Genes: BE94_RS01950 or BE94_RS01960 or BE94_RS20010 or BE94_RS01965

72. Guanosine ribohydrolase (GNNUC), EC 3.2.2.1
   Guanosine + H2O => Guanine + D-ribose  (cytosol)
   Genes: BE94_RS10970 or BE94_RS22050

73. guanosine kinase (GSNK), EC 2.7.1.73
   ATP + Guanosine => ADP + GMP + H+  (cytosol)
   Genes: BE94_RS20025

74. Guanosine Aminohydrolase (r1384), EC 3.5.4.15
   Guanosine + H2O + H+ <=> Ammonium + xanthosine  (cytosol)
   Genes: BE94_RS11920

75. Xanthosine hydrolase (XTSNH), EC 3.2.2.8
   H2O + xanthosine => D-ribose + Xanthine  (cytosol)
   Genes: BE94_RS10970 or BE94_RS22050

76. 5-Nucleotidase (XMP) (NTD10), EC 3.1.3.5
   H2O + Xanthosine 5-phosphate => phosphate + xanthosine  (cytosol)
   Genes: BE94_RS01965 or BE94_RS20010 or BE94_RS01960 or BE94_RS01950

77. Ribonucleoside-Diphosphate Reductase (ADP) (RNDR1), EC 1.17.4.1
   ADP + Reduced thioredoxin => dADP + H2O + Oxidized thioredoxin  (cytosol)
   Genes: BE94_RS10620 or (BE94_RS08680 and BE94_RS08670 and BE94_RS08675) or BE94_RS10625

78. Ribonucleoside-Diphosphate Reductase (GDP) (RNDR2), EC 1.17.4.1
   GDP + Reduced thioredoxin => dGDP + H2O + Oxidized thioredoxin  (cytosol)
   Genes: BE94_RS10620 or (BE94_RS08680 and BE94_RS08670 and BE94_RS08675) or BE94_RS10625

79. Ribonucleoside-Diphosphate Reductase (UDP) (RNDR4), EC 1.17.4.1
   Reduced thioredoxin + UDP => dUDP + H2O + Oxidized thioredoxin  (cytosol)
   Genes: BE94_RS10620 or (BE94_RS08675 and BE94_RS08670 and BE94_RS08680) or BE94_RS10625

80. ribonucleoside-triphosphate reductase (ATP) (RNTR1), EC 1.17.4.2
   ATP + Reduced thioredoxin => dATP + H2O + Oxidized thioredoxin  (cytosol)
   Genes: BE94_RS00280

81. ribonucleoside-triphosphate reductase (GTP) (RNTR2), EC 1.17.4.2
   GTP + Reduced thioredoxin => dGTP + H2O + Oxidized thioredoxin  (cytosol)
   Genes: BE94_RS00280

82. Sulfate Adenylyltransferase (SADT), EC 2.7.7.4
   ATP + H+ + sulfate => 5-adenylyl sulfate(2-) + Diphosphate  (cytosol)
   Genes: 868141.3.3323_9.peg or 868141.3.3324_10.peg

83. Adenylyl-Sulfate Kinase (ADSK), EC 2.7.1.25
   5-adenylyl sulfate(2-) + ATP => ADP + H+ + Phosphoadenosine phosphosulfate  (cytosol)
   Genes: 868141.3.3322.peg

84. Thymidine Kinase (ATP:Thymidine) (TMDK1), EC 2.7.1.145, 2.7.1.21
   ATP + Thymidine => ADP + dTMP + H+  (cytosol)
   Genes: (WP_000068076.1 or BE94_RS16080) or WP_001173653.1

85. UMP Kinase (UMPK), EC 2.7.4.14, 2.7.4.22, 2.7.4.4
   ATP + UMP <=> ADP + UDP  (cytosol)
   Genes: (BE94_RS20040 or WP_001313630.1) or (BE94_RS01235 or BE94_RS03640 or WP_001295237.1)

86. ITPcytidine 5-phosphotransferase (CYTDK3), EC 2.7.4.14
   Cytidine + ITP(3-) => CMP + H+ + IDP(3-)  (cytosol)
   Genes: (WP_000125016.1 or BE94_RS17790) or (BE94_RS08015 or WP_000808351.1)

87. Nucleoside-Diphosphate Kinase (ATP:IDP) (NDPK9), EC 2.7.4.6
   ATP + IDP(3-) <=> ADP + ITP(3-)  (cytosol)
   Genes: BE94_RS09300 or WP_000963849.1

Genes: BE94_RS00395, BE94_RS03400, WP_001065680.1, 868141.3.725_17.peg, BE94_RS20040, WP_001313630.1, BE94_RS02735, WP_000281694.1, BE94_RS06495, BE94_RS21665, WP_001269526.1, WP_000917117.1, BE94_RS06580, 868141.3.3322.peg, 868141.3.4963.peg, BE94_RS12915, WP_001060231.1, BE94_RS21935, BE94_RS00390, BE94_RS06590, BE94_RS08125, BE94_RS05950, WP_000207680.1, BE94_RS11515, WP_001295424.1, WP_000808351.1, BE94_RS08015, WP_000125016.1, BE94_RS17790, WP_000567515.1, BE94_RS14630, BE94_RS11520, WP_001234767.1, BE94_RS03640, WP_001295237.1, BE94_RS01235, WP_001257002.1, BE94_RS16780, BE94_RS16080, WP_000068076.1, WP_001173653.1, BE94_RS22265, WP_000224879.1, WP_000283878.1, 868141.3.385.peg, 868141.3.3072_17.peg, BE94_RS10970, BE94_RS22050, BE94_RS20025, WP_001314257.1, BE94_RS02875, WP_000111472.1, BE94_RS07770, BE94_RS07765, BE94_RS07760, 868141.3.3071_19.peg, BE94_RS09300, WP_000963849.1, 868141.3.3085_16.peg, BE94_RS01965, BE94_RS20010, BE94_RS01960, BE94_RS01950, WP_000271620.1, WP_000057087.1, BE94_RS03630, BE94_RS08105, BE94_RS09865, BE94_RS10620, BE94_RS08680, BE94_RS08670, BE94_RS08675, BE94_RS10625, BE94_RS00280, 868141.3.3323_9.peg, 868141.3.3324_10.peg, 868141.3.3407_20.peg, 868141.3.4910_20.peg, BE94_RS11920